AGORA2 Lactobacillus equicursoris DSM 19284, a genome-scale metabolic model of Lactobacillus equicursoris DSM 19284: subsystems with one or two reactions
Reactions are grouped by the subsystem they have in other AGORA2 strains.

1. 4-oxalocrotonate tautomerase, EC 5.3.2.6
   2-Hydroxymuconate <-> 4-Oxalocrotonate  (cytoplasm)
   Genes: BN147_RS05370
2. 4-carboxymuconolactone decarboxylase, EC 4.1.1.44
   2-Carboxy-2,5-dihydro-5-oxofuran-2-acetate + H+ -> 5-Oxo-4,5-dihydrofuran-2-acetate + CO2  (cytoplasm)
   Genes: BN147_RS03010
Subsystem: Benzoate degradation

1. L-arabinitol:NADP oxidoreductase, EC 1.1.1.21
   L-arabinitol + NADP+ <-> L-arabinose + H+ + NADPH  (cytoplasm)
   Genes: BN147_RS09480
Subsystem: Pentose and glucuronate interconversions

1. Alanyl Aminopeptidase (Cys-Gly), EC 3.4.11.1, 3.4.11.2, 3.4.11.23, 3.4.13.-, 3.4.13.18
   L-cysteinylglycine + H2O -> L-cysteine + Glycine  (cytoplasm)
   Genes: BN147_RS07915 or BN147_RS10740 or BN147_RS00575
2. Gamma-glutamyltransferase, EC 2.3.2.2
   L-cysteinylglycine + L-glutamate -> Reduced glutathione + H2O  (cytoplasm)
Subsystem: Glutathione metabolism

1. ATP synthase (four protons for one ATP), EC 3.6.3.14
   ADP [cytoplasm] + 4 H+ [extracellular] + phosphate [cytoplasm] -> ATP [cytoplasm] + H2O [cytoplasm] + 3 H+ [cytoplasm]
   Genes: BN147_RS07230 and BN147_RS07235 and BN147_RS07245 and unknown gene and BN147_RS07250 and unknown genes and BN147_RS07240
2. Fe(III) reduction
   FADH2 + 2 Fe3+ -> FAD + 2 Fe2+ + 2 H+  (cytoplasm)
Subsystem: Respiration

1. biotin-carboxyl-carrier-protein:carbon-dioxide ligase (ADP-forming)
   Holocarboxylase (biotin covalent bound to Lys residue of apoC) + ATP + Bicarbonate -> ADP + Carboxybiotin-carboxyl-carrier protein + H+ + phosphate  (cytoplasm)
   Genes: BN147_RS08595 and BN147_RS08630 and unknown gene and BN147_RS08605
Subsystem: Biotin metabolism

1. 1-deoxy-D-xylulose 5-phosphate synthase, EC 4.1.3.37
   Glyceraldehyde 3-phosphate + H+ + Pyruvate -> CO2 + 1-deoxy-D-xylulose 5-phosphate  (cytoplasm)
   Genes: BN147_RS03755
2. all-trans-Heptaprenyltransferase, EC 2.5.1.90
   all-trans-Heptaprenyl diphosphate + Isopentenyl diphosphate -> all-trans-Octaprenyl diphosphate + Diphosphate  (cytoplasm)
Subsystem: Terpenoid backbone biosynthesis

1. Glucose-1-Phosphate Thymidylyltransferase, EC 2.7.7.24
   dTTP + D-Glucose 1-phosphate + H+ -> dTDP-glucose(2-) + Diphosphate  (cytoplasm)
   Genes: BN147_RS06195 or BN147_RS09975
2. DTDPglucose 4, 6-Dehydratase, EC 4.2.1.46
   dTDP-glucose(2-) -> dTDP-4-dehydro-6-deoxy-alpha-D-glucose(2-) + H2O  (cytoplasm)
   Genes: BN147_RS09980 or BN147_RS06190
Subsystem: Nucleotide sugar metabolism

1. glutamate racemase, EC 5.1.1.3
   D-Glutamate <-> L-glutamate  (cytoplasm)
   Genes: BN147_RS06435
2. Glutamine Synthetase, EC 6.3.1.2
   ATP + L-glutamate + Ammonium -> ADP + L-glutamine + H+ + phosphate  (cytoplasm)
   Genes: BN147_RS04385
Subsystem: Glutamate metabolism

1. Glutamyl-tRNA synthetase, EC 6.1.1.17
   ATP + L-glutamate + tRNA (Glu) -> AMP + L-Glutamyl-tRNA(Glu) + Diphosphate  (cytoplasm)
   Genes: BN147_RS03700
Subsystem: tRNA Charging

1. Phosphoglycolate Phosphatase, EC 3.1.3.18
   2-phosphonatoglycolate(3-) + H2O -> glycolate + phosphate  (cytoplasm)
   Genes: BN147_RS09525
Subsystem: Glyoxylate and dicarboxylate metabolism

1. Inorganic Diphosphatase, EC 3.6.1.1
   H2O + Diphosphate -> H+ + 2 phosphate  (cytoplasm)
   Genes: BN147_RS02660
Subsystem: Oxidative phosphorylation

1. Phosphate acetyltransferase, EC 2.3.1.8
   phosphate + Propanoyl-CoA -> CoA + Propanoyl phosphate  (cytoplasm)
   Genes: BN147_RS05700
2. Propionate kinase, EC 2.7.2.1
   ADP + Propanoyl phosphate <-> ATP + Propionate  (cytoplasm)
   Genes: BN147_RS05910
Subsystem: Propanoate metabolism

1. dTDP-4-dehydrorhamnose reductase, reversible, EC 1.1.1.133
   dTDP-4-dehydro-6-deoxy-L-mannose(2-) + H+ + NADPH <-> dTDP-L-rhamnose + NADP+  (cytoplasm)
   Genes: BN147_RS09965 or BN147_RS06205
Subsystem: Lipopolysaccharide biosynthesis

1. hydrogen peroxide reductase (thioredoxin), EC 1.11.1.7
   Hydrogen peroxide + Reduced thioredoxin -> 2 H2O + Oxidized thioredoxin  (cytoplasm)
   Genes: BN147_RS08935
Subsystem: ROS detoxification

1. thiazole phosphate synthesis
   ATP + L-cysteine + 1-deoxy-D-xylulose 5-phosphate + L-tyrosine -> 4-Hydroxy-benzyl alcohol + 4-Methyl-5-(2-phosphoethyl)-thiazole + L-alanine + AMP + CO2 + H2O + H+ + Diphosphate  (cytoplasm)
   Genes: unknown genes and BN147_RS04315 and unknown gene
2. Thiamin Pyrophosphokinase (Ec 2.7.6.2)
   ATP + Thiamin -> AMP + H+ + Thiamine diphosphate  (cytoplasm)
   Genes: BN147_RS00895
Subsystem: Thiamine metabolism

1. Peptide-methionine thioredoxin-disulfide S-oxidoreductase
   H2O + Peptide-L-methionine + Oxidized thioredoxin <-> Peptide-L-methionine (R)-S-oxide + Reduced thioredoxin  (cytoplasm)
   Genes: BN147_RS09960 or BN147_RS06210
Subsystem: Others

1. Thioredoxin reductase (EC 1.8.1.9)
   H+ + NADPH + Oxidized thioredoxin <-> NADP+ + Reduced thioredoxin  (cytoplasm)
   Genes: BN147_RS05245 or BN147_RS05575
Subsystem: Sulfur metabolism

1. Tyrosine Transaminase, EC 2.6.1.1, 2.6.1.5, 2.6.1.57, 2.6.1.9
   2-Oxoglutarate + L-tyrosine <-> 3-(4-hydroxyphenyl)pyruvate + L-glutamate  (cytoplasm)
   Genes: BN147_RS04810 or BN147_RS03155
Subsystem: Tyrosine metabolism

1. Xanthosine-5-Phosphate:Ammonia Ligase (AMP-Forming), EC 6.3.4.1
   ATP + Ammonium + Xanthosine 5-phosphate -> AMP + GMP + 2 H+ + Diphosphate  (cytoplasm)
Subsystem: Bile acid synthesis

1. ATP:(R)-Glycerate 3-Phosphotransferase Ec:2.7.1.31
   ATP + D-glycerate -> 3-Phospho-D-glycerate + ADP + H+  (cytoplasm)
   Genes: BN147_RS08810
Subsystem: Unassigned

1. Amino Acid-Polyamine-Organocation (Apc) Tcdb:2.A.3.8.15
   L-arginine [extracellular] + L-leucine [cytoplasm] -> L-arginine [cytoplasm] + L-leucine [extracellular]
2. Amino Acid-Polyamine-Organocation (Apc) Tcdb:2.A.3.8.15
   L-histidine [extracellular] + L-isoleucine [cytoplasm] -> L-histidine [cytoplasm] + L-isoleucine [extracellular]
Subsystem: Transport